Inorganic Ion Transport and Metabolism in Persephonella marina EX-H1
Subsystem of KBase model GCF_000021565.1, a genome-scale metabolic model of Persephonella marina EX-H1. It holds 8 reactions and 12 genes.
The model file names no subsystems; reactions are grouped by the subsystem or pathway that their identifiers have in BiGG, VMH, KEGG or MetaCyc, so a group may be only a fragment of its pathway.

1. nitrite transport in via proton symport, reversible
   H+ [extracellular space] + Nitrite [extracellular space] ⇌ H+ [cytosol] + Nitrite [cytosol]
   Genes: PERMA_RS04430

2. Cadmium-translocating P-type ATPase, EC 3.6.3.3, 3.6.3.46, 3.A.3.-.-
   H2O [cytosol] + ATP [cytosol] + Cd2+ [cytosol] → ADP [cytosol] + Phosphate [cytosol] + H+ [cytosol] + Cd2+ [extracellular space]
   Genes: PERMA_RS05685 and PERMA_RS05050 and PERMA_RS01680 and PERMA_RS01685

3. iron (II) transport via ABC system
   H2O [cytosol] + ATP [cytosol] + Fe2+ [extracellular space] → ADP [cytosol] + Phosphate [cytosol] + H+ [cytosol] + Fe2+ [cytosol]
   Genes: PERMA_RS02300

4. phosphate-transporting ATPase, EC 3.6.3.27, 3.A.1.7.-, 7.3.2.1
   H2O [cytosol] + ATP [cytosol] + Phosphate [extracellular space] ⇌ ADP [cytosol] + 2 Phosphate [cytosol] + H+ [cytosol]
   Genes: PERMA_RS07800 and PERMA_RS07810 and PERMA_RS07805 and PERMA_RS07815

5. zinc transport via ABC system, EC 3.A.1.15.-, 7.2.2.s
   H2O [cytosol] + ATP [cytosol] + Zn2+ [extracellular space] → ADP [cytosol] + Phosphate [cytosol] + Zn2+ [cytosol] + H+ [cytosol]
   Genes: PERMA_RS02290 and PERMA_RS02285

6. ATP phosphohydrolase (ferric-ion-transporting), EC 3.6.3.30, 7.2.2.e
   H2O [cytosol] + ATP [cytosol] + fe3 [extracellular space] → ADP [cytosol] + Phosphate [cytosol] + H+ [cytosol] + fe3 [cytosol]

7. Mercury (Hg+2) ABC transporter
   H2O [cytosol] + ATP [cytosol] + Hg2+ [cytosol] → ADP [cytosol] + Phosphate [cytosol] + H+ [cytosol] + Hg2+ [extracellular space]
   Genes: PERMA_RS01680 and PERMA_RS05050 and PERMA_RS05685 and PERMA_RS01685

8. Hydrogen sulfide oxidation
   Sulfate + H+ → 2 O2 + H2S  (cytosol)